One subsystem of EMBL GEMs Dorea longicatena DSM 13814, a genome-scale metabolic model of Dorea longicatena DSM 13814: 10 reactions and 14 genes.
The model file names no subsystems; reactions are grouped by the subsystem or pathway that their identifiers have in BiGG, VMH, KEGG or MetaCyc, so a group may be only a fragment of its pathway.

- Acetate + ATP ⇌ Acetyl phosphate + ADP in the cytosol. Acetate kinase (EC 2.7.2.15), encoded by NQ508_RS06545 [WP_006426679_1].
- Acetyl-CoA + Phosphate ⇌ Acetyl phosphate + CoA in the cytosol. Phosphotransacetylase (EC 2.3.1.8), encoded by pta [WP_006426680_1].
- Acetol + H+ + NADPH → (S)-Propane-1,2-diol + NADP+ in the cytosol. Aldose reductase (acetol), encoded by NQ508_RS09810 [WP_006428082_1].
- Reduced glutathione + D-Lactaldehyde + NAD+ ⇌ H+ + (R)-S-Lactoylglutathione + NADH in the cytosol. D-Lactaldehyde NAD+ oxidoreductase (glutathione-formylating), no gene assigned.
- H+ + Oxaloacetate → CO2 + Pyruvate in the cytosol. Oxaloacetate decarboxylase (EC 4.1.1.3), encoded by NQ508_RS08050 [WP_006427332_1] or (NQ508_RS08055 [WP_006427331_1] and NQ508_RS08050 [WP_006427332_1]).
- CoA + Pyruvate → Acetyl-CoA + Formate in the cytosol. Pyruvate formate lyase (EC 2.3.1.54), encoded by pflB [WP_006426742_1] or (hypD [WP_006426208_1] and NQ508_RS04260 [WP_022415767_1]) or (hypD [WP_006426208_1] and WP_080543165.1) or (pflB [WP_006426742_1] and pflA [WP_022416067_1]) or (NQ508_RS04260 [WP_022415767_1] and WP_044920794.1).
- Acetaldehyde + CoA + NAD+ ⇌ Acetyl-CoA + H+ + NADH in the cytosol. Acetaldehyde dehydrogenase (acetylating) (EC 1.2.1.10), encoded by WP_006427413.1 or NQ508_RS09810 [WP_006428082_1].
- Acetate + Succinyl-CoA ⇌ Acetyl-CoA + Succinate in the cytosol. Succinyl-CoA:acetate CoA transferase (EC 2.8.3.18), no gene assigned.
- Acetaldehyde + H+ + NADH → Ethanol + NAD+ in the cytosol. Alcohol dehydrogenase  reverse rxn  acetaldehyde   ethanol (EC 1.1.1.71), encoded by NQ508_RS02135 [WP_006426157_1].
- Ethanol + NAD+ ⇌ Acetaldehyde + H+ + NADH in the cytosol. Alcohol dehydrogenase (ethanol) (EC 1.1.1.71), encoded by NQ508_RS02135 [WP_006426157_1] or WP_006427413.1 or NQ508_RS06355 [WP_044919612_1].

Genes: WP_006427413.1, NQ508_RS09810, NQ508_RS06545, NQ508_RS02135, NQ508_RS06355, NQ508_RS08050, NQ508_RS08055, pflB, hypD, NQ508_RS04260, WP_080543165.1, pflA, WP_044920794.1, pta

Subsystem: Pyruvate metabolism